One subsystem of Path2Models BMID000000142793, a genome-scale metabolic model of Propionibacterium acnes C1: 13 reactions and 9 genes.
The model assigns no subsystems; reactions are grouped by the KEGG pathway of their KEGG reaction, so a group may be only a fragment of its pathway. Arrows are two-way because the pipeline did not curate directions.

1. Biotinyl-5'-AMP:apo-[carboxylase] ligase (AMP-forming), EC 6.3.4.10, 6.3.4.11, 6.3.4.15, 6.3.4.9
   H(+) + AMP + Holo-[carboxylase] ⇌ biotinyl-5'-AMP + Apo-[carboxylase]  (intracellular)
   Genes: PAC1_08770

2. biotin:CoA ligase (AMP-forming), EC 6.2.1.11, 6.3.4.10, 6.3.4.11, 6.3.4.15, 6.3.4.9
   H(+) + ATP + biotin ⇌ diphosphate(3-) + biotinyl-5'-AMP  (intracellular)
   Genes: PAC1_08770

3. dethiobiotin:sulfur sulfurtransferase, EC 2.8.1.6
   2 H(+) + dethiobiotin(1-) + 2 S-adenosyl-L-methionine + 2 e(-) + a sulfur acceptor ⇌ biotin + 2 5'-deoxyadenosine + 2 L-methionine zwitterion  (intracellular)
   Genes: PAC1_07385

4. 7,8-Diaminononanoate:carbon-dioxide cyclo-ligase, EC 6.3.3.3
   3 H(+) + dethiobiotin(1-) + ADP + phosphate ⇌ 7,8-diaminononanoate cation + CO(2) + ATP  (intracellular)
   Genes: PAC1_05100

5. 6-Carboxyhexanoyl-CoA:L-alanine C-carboxyhexanoyltransferase (decarboxylating), EC 2.3.1.47
   H(+) + L-alanine zwitterion + pimeloyl-CoA(5-) ⇌ 8-amino-7-oxononanoic acid zwitterion + CoA + CO(2)  (intracellular)
   Genes: PAC1_09540

6. S-Adenosyl-L-methionine:8-amino-7-oxononanoate aminotransferase, EC 2.6.1.62
   8-amino-7-oxononanoic acid zwitterion + S-adenosyl-L-methionine ⇌ 7,8-diaminononanoate cation + S-adenosyl-4-methylthio-2-oxobutanoate  (intracellular)
   Genes: PAC1_05095

7. RXN-11484.c, EC 2.3.1.47
   8-amino-7-oxononanoic acid zwitterion + CO(2) + holo-[acyl-carrier protein] ⇌ Pimelyl-[acyl-carrier protein] + L-alanine zwitterion  (intracellular)
   Genes: PAC1_09540

8. glutaryl-[acp]-methyl-ester:malonyl-[acyl-carrier protein] C-acyltransferase (decarboxylating), EC 2.3.1.179, 2.3.1.41
   CO(2) + holo-[acyl-carrier protein] + 3-Ketopimeloyl-[acp] methyl ester ⇌ carboxyacetyl-[acyl-carrier protein] + Glutaryl-[acp] methyl ester  (intracellular)
   Genes: PAC1_05170

9. glutaryl-[acp]-methyl-ester:NADP+ oxidoreductase, EC 1.3.1.10
   H(+) + NADPH + Enoylglutaryl-[acp] methyl ester ⇌ NADP(+) + Glutaryl-[acp] methyl ester  (intracellular)
   Genes: PAC1_08060

10. 3-hydroxyglutaryl-[acp]-methyl-ester:NADP+ oxidoreductase, EC 1.1.1.100
   H(+) + NADPH + 3-Ketoglutaryl-[acp] methyl ester ⇌ NADP(+) + 3-Hydroxyglutaryl-[acp] methyl ester  (intracellular)
   Genes: PAC1_08065 or PAC1_09310

11. 3-hydroxypimeloyl-[acp]-methyl-ester:NADP+ oxidoreductase, EC 1.1.1.100
   H(+) + NADPH + 3-Ketopimeloyl-[acp] methyl ester ⇌ NADP(+) + 3-Hydroxypimeloyl-[acp] methyl ester  (intracellular)
   Genes: PAC1_08065 or PAC1_09310

12. pimelyl-[acyl-carrier protein]-methyl-ester:NADP+ oxidoreductase, EC 1.3.1.10
   H(+) + NADPH + Enoylpimeloyl-[acp] methyl ester ⇌ Pimelyl-[acyl-carrier protein] methyl ester + NADP(+)  (intracellular)
   Genes: PAC1_08060

13. malonyl-[acyl-carrier protein]-methyl-ester:malonyl-[acyl-carrier protein] C-acyltransferase, EC 2.3.1.179, 2.3.1.41
   CO(2) + holo-[acyl-carrier protein] + 3-Ketoglutaryl-[acp] methyl ester ⇌ carboxyacetyl-[acyl-carrier protein] + Malonyl-[acp] methyl ester  (intracellular)
   Genes: PAC1_05170

Subsystem: Biotin metabolism